De Novo Triacylglycerol Biosynthesis TG(22:1(13Z)/22:5(4Z,7Z,10Z,13Z,16Z)/24:0) (SMP0092329, PW093350)

Organism: Rattus norvegicus
Category: Metabolic

Description:
A triglyceride (TG, triacylglycerol, TAG, or triacylglyceride) is an ester derived from glycerol and three fatty acids. Triglycerides are the main constituents of body fat in humans and other animals, as well as vegetable fat. They are also present in the blood to enable the bidirectional transference of adipose fat and blood glucose from the liver, and are a major component of human skin oils (Wikipedia). De novo biosynthesis of triglycerides is also known as the phosphatidic acid pathway, and it is mainly associated with the liver and adipose tissue. All membrane-localized enzymes are coloured dark green in the image. First, dihydroxyacetone phosphate (or glycerone phosphate) from glycolysis is used by the cytosolic enzyme glycerol-3-phosphate dehydrogenase [NAD(+)] to synthesize sn-glycerol 3-phosphate. Second, the mitochondrial outer membrane enzyme glycerol-3-phosphate acyltransferase esterifies an acyl-group to the sn-1 position of sn-glycerol 3-phosphate to form 1-acyl-sn-glycerol 3-phosphate (lysophosphatidic acid or LPA). The next three steps are localized to the endoplasmic reticulum membrane. The enzyme 1-acyl-sn-glycerol-3-phosphate acyltransferase converts LPA into phosphatidic acid (1,2-diacyl-sn-glycerol 3-phosphate) by esterifying an acyl-group to the sn-2 position of the glycerol backbone. Next, magnesium-dependent phosphatidate phosphatase catalyzes the conversion of phosphatidic acid into diacylglycerol. Last, the enzyme diacylglycerol O-acyltransferase synthesizes triacylglycerol from diacylglycerol and a fatty acyl-CoA.

Proteins:
Glycerol-3-phosphate dehydrogenase [NAD(+)] (Gpd1l, D3ZAP9); Glycerol-3-phosphate acyltransferase 2, mitochondrial (Gpat2, D3ZI76); 1-acylglycerol-3-phosphate O-acyltransferase 1; Lipin 2; Diacylglycerol O-acyltransferase 1 (Dgat1, Q9ERM3)

Metabolites:
Coenzyme A; DG(22:1(13Z)/22:5(4Z,7Z,10Z,13Z,16Z)/0:0); Dihydroxyacetone phosphate; Erucoyl-CoA; Glycerol 3-phosphate; Hydrogen Ion; LPA(22:1(13Z)/0:0); NAD; NADH; Osbondoyl-CoA; PA(22:1(13Z)/22:5(4Z,7Z,10Z,13Z,16Z)); Phosphate; TG(22:1(13Z)/22:5(4Z,7Z,10Z,13Z,16Z)/24:0); Tetracosanoyl-CoA; Water

Reactions and transport:
1. NADH + Dihydroxyacetone phosphate + Hydrogen Ion => NAD + Glycerol 3-phosphate; catalysed by Glycerol-3-phosphate dehydrogenase [NAD(+)], cytoplasmic (Gpd1l)
2. Glycerol 3-phosphate + Erucoyl-CoA => Coenzyme A + LPA(22:1(13Z)/0:0); catalysed by Glycerol-3-phosphate acyltransferase 2, mitochondrial (Gpat2)
3. Transport: LPA(22:1(13Z)/0:0) [Mitochondrial Outer Membrane] => LPA(22:1(13Z)/0:0) [Endoplasmic Reticulum Membrane]
4. LPA(22:1(13Z)/0:0) + Osbondoyl-CoA => Coenzyme A + PA(22:1(13Z)/22:5(4Z,7Z,10Z,13Z,16Z)); catalysed by 1-acylglycerol-3-phosphate O-acyltransferase 1
5. Water + PA(22:1(13Z)/22:5(4Z,7Z,10Z,13Z,16Z)) => DG(22:1(13Z)/22:5(4Z,7Z,10Z,13Z,16Z)/0:0) + Phosphate; catalysed by Lipin 2
6. Tetracosanoyl-CoA + DG(22:1(13Z)/22:5(4Z,7Z,10Z,13Z,16Z)/0:0) => Coenzyme A + TG(22:1(13Z)/22:5(4Z,7Z,10Z,13Z,16Z)/24:0); catalysed by Diacylglycerol O-acyltransferase (Dgat1)

Linked pathways:
Glycolysis via Dihydroxyacetone phosphate